Biosynthesis of type II polyketide products in Mycobacterium intracellulare ATCC 13950
Subsystem of 487521.10 (emmamglass/ProbioticsAndWomensHealth), a genome-scale metabolic model of Mycobacterium intracellulare ATCC 13950. It holds 4 reactions and 3 genes.
The model file names no subsystems; reactions are grouped by the subsystem or pathway that their identifiers have in BiGG, VMH, KEGG or MetaCyc, so a group may be only a fragment of its pathway.
Identifiers like sco:SCO5075 are KEGG genes, often of other species, which seem to stand in for this genome's matching genes.

1. epsilon-rhodomycin-T acylhydrolase (rxn16178_c)
   epsilon-Rhodomycin T + H2O <=> 15-Demethoxy-epsilon-rhodomycin + Methanol + H+  (cytosol)
   Genes: ag:AAA83422

2. aclacinomycin N:oxygen oxidoreductase (rxn16175_c), EC 1.1.3.-, 1.1.3.45
   (1R,2R,4S)-2-ethyl-2,7-dihydroxy-1-(methoxycarbonyl)-6,11-dioxo-4-{[2,3,6-trideoxy-4-O-{2,6-dideoxy-4-O-[(2S,5S,6S)-5-hydroxy-6-methyltetrahydro-2H-pyran-2-yl]-alpha-L-lyxo-hexopyranosyl}-3-(dimethylammonio)-alpha-L-lyxo-hexopyranosyl]oxy}-1,2,3,4,6,11-hexahydrotetracen-5-olate + O2 => (1R,2R,4S)-2-ethyl-2,7-dihydroxy-1-(methoxycarbonyl)-6,11-dioxo-4-{[2,3,6-trideoxy-4-O-{2,6-dideoxy-4-O-[(2R,6S)-6-methyl-5-oxotetrahydro-2H-pyran-2-yl]-alpha-L-lyxo-hexopyranosyl}-3-(dimethylammonio)-alpha-L-lyxo-hexopyranosyl]oxy}-1,2,3,4,6,11-hexahydrotetracen-5-olate + H2O2  (cytosol)
   Genes: ag:ABI15166

3. aclacinomycin A:oxygen oxidoreductase (rxn16176_c), EC 1.3.3.-, 1.3.3.14
   O2 + (1R,2R,4S)-2-ethyl-2,7-dihydroxy-1-(methoxycarbonyl)-6,11-dioxo-4-{[2,3,6-trideoxy-4-O-{2,6-dideoxy-4-O-[(2R,6S)-6-methyl-5-oxotetrahydro-2H-pyran-2-yl]-alpha-L-lyxo-hexopyranosyl}-3-(dimethylammonio)-alpha-L-lyxo-hexopyranosyl]oxy}-1,2,3,4,6,11-hexahydrotetracen-5-olate => (1R,2R,4S)-2-ethyl-2,7-dihydroxy-1-(methoxycarbonyl)-6,11-dioxo-4-{[2,3,6-trideoxy-4-O-{2,6-dideoxy-4-O-[(2R,6S)-6-methyl-5-oxo-5,6-dihydro-2H-pyran-2-yl]-alpha-L-lyxo-hexopyranosyl}-3-(dimethylazaniumyl)-alpha-L-lyxo-hexopyranosyl]oxy}-1,2,3,4,6,11-hexahydrotetracen-5-olate + H2O2  (cytosol)
   Genes: ag:ABI15166

4. rxn04527 (rxn04527_c)
   (S)-DNPA + 2 H+ <=> 5-Deoxodihydrokalafungin  (cytosol)
   Genes: sco:SCO5075